Folate transport and metabolism - Mannheimia haemolytica D171
KEGG pathway mham04981
Organism: Mannheimia haemolytica D171 (Prokaryotes > Bacteria > other Gammaproteobacteria > Mannheimia)
Projected from a reference pathway through KEGG orthologs, so not all of it need apply to this organism.
Class: Organismal Systems > Digestive system

[Genes]
- J450_04755: hypothetical protein [K01934; EC 6.3.3.2]
- J450_11525: diacylglycerol kinase [K00287; EC 1.5.1.3]
- J450_04200: serine hydroxymethyltransferase [K00600; EC 2.1.2.1]
- J450_05160: thymidylate synthase [K00560; EC 2.1.1.45]
